Tyrosine metabolism in Staphylococcus aureus M1093
Subsystem of AGORA2 Staphylococcus aureus M1093, a genome-scale metabolic model of Staphylococcus aureus M1093, version 2.01. It holds 3 reactions and 4 genes.

reaction | equation | compartment | EC | gene rule | PMID
PPND: prephenate dehydrogenase | NAD+ + Prephenate -> 3-(4-hydroxyphenyl)pyruvate + CO2 + NADH | cytosol | 1.3.1.12 | 1158467.3.1062_15.peg | -
TYRTA: Tyrosine Transaminase | 2-Oxoglutarate + L-tyrosine <-> 3-(4-hydroxyphenyl)pyruvate + L-glutamate | cytosol | 2.6.1.1, 2.6.1.5, 2.6.1.57, 2.6.1.9 | 1158467.3.1624_21.peg or 1158467.3.428_17.peg | -
PPND2: PrephenateNADP+ oxidoreductase(decarboxylating) | NADP+ + Prephenate -> 3-(4-hydroxyphenyl)pyruvate + CO2 + NADPH | cytosol | 1.3.1.13 | U5O_RS09290 | -

Genes: 1158467.3.1062_15.peg, U5O_RS09290, 1158467.3.1624_21.peg, 1158467.3.428_17.peg